B22L (wtscott31/megasphaera-mjr8396c-gem): S-adenosyl-L-methionine salvage I
Organism: an organism or community that the file does not name
6 reactions and 3 genes.

1. S-(5-deoxy-D-ribos-5-yl)-L-homocysteine homocysteine-lyase, EC 4.4.1.21
   H2O + S-Ribosylhomocysteine <=> Homocysteine + D-Ribose  (cytosol)
   Genes: NZ_CP007443_1_510

2. 5-Methyltetrahydropteroyltri-L-glutamate:L-homocysteine S-methyltransferase, EC 2.1.1.14
   Homocysteine + 5-Methyltetrahydropteroyltri-L-glutamate => L-Methionine + Tetrahydropteroyltri-L-glutamate  (cytosol)
   Genes: NZ_CP007443_1_811
   KEGG R04405; MetaNetX MNXR101555

3. ATP:L-methionine S-adenosyltransferase, EC 2.5.1.6
   H2O + ATP + L-Methionine => PPi + Phosphate + H+ + S-Adenosyl-L-methionine  (cytosol)
   Genes: NZ_CP007443_1_562
   KEGG R00177; MetaNetX MNXR101407

4. 5-methyltetrahydropteroyltri-L-glutamate:L-selenohomocysteine Se-methyltransferase, EC 2.1.1.14
   5-Methyltetrahydropteroyltri-L-glutamate + Selenohomocysteine <=> Tetrahydropteroyltri-L-glutamate + Selenomethionine  (cytosol)
   Genes: NZ_CP007443_1_811

5. ATP:L-selenomethione S-adenosyltransferase, EC 2.5.1.6
   H2O + ATP + Selenomethionine => PPi + Phosphate + H+ + Se-Adenosylselenomethionine  (cytosol)
   Genes: NZ_CP007443_1_562
   KEGG R04771; MetaNetX MNXR104321

6. S-ribosylhomocysteine lyase, EC 4.4.1.21
   S-Ribosylhomocysteine <=> Homocysteine + 4-5-dihydroxy-2-3-pentanedione  (cytosol)
   Genes: NZ_CP007443_1_510
   KEGG R01291; MetaNetX MNXR104026